1334_or_mb1_mdr_rdr_dp_mb2_lib_bz_fix (JorgeAEP/JorgeEspejel_MasterThesis): genome-scale metabolic model of an organism or community that the file does not name
File 1334_or_mb1_mdr_rdr_dp_mb2_lib_bz_fix.xml in the GitHub repository JorgeAEP/JorgeEspejel_MasterThesis.

The model has 2543 reactions, 1658 metabolites and 1274 genes. Metabolites by compartment: cytosol 1100, extracellular space 293, periplasm 265.
The model file names no subsystems; reactions are grouped by the subsystem or pathway that their identifiers have in BiGG, VMH, KEGG or MetaCyc, so a group may be only a fragment of its pathway.

Subsystems (reactions, genes):
- Exchange and demand reactions: 297, 0
- Transport, Inner Membrane: 222, 154
- Transport: 168, 183
- Alternate Carbon Metabolism: 130, 156
- Fatty Acid Metabolism: 118, 16
- Cofactor and Prosthetic Group Biosynthesis: 115, 115
- Nucleotide Salvage Pathway: 107, 83
- Glycerophospholipid metabolism: 102, 21
- PHAs Metabolism: 95, 4
- Transport, Outer Membrane Porin: 88, 0
- Cell Envelope Biosynthesis: 49, 36
- Transport, extracellular: 46, 39
- Membrane Lipid Metabolism: 46, 17
- Transport, Outer Membrane: 44, 0
- Inorganic Ion Transport and Metabolism: 40, 41
- Arginine and proline metabolism: 35, 39
- Amino Acid Metabolism: 32, 10
- Glycolysis / Gluconeogenesis: 25, 48
- Valine, leucine, and isoleucine metabolism: 23, 22
- Oxidative Phosphorylation: 23, 39
- Purine and Pyrimidine Biosynthesis: 22, 29
- Reactions with no subsystem: 21, 16
- Tyrosine, Tryptophan, and Phenylalanine Metabolism: 21, 31
- Transport, ABC system: 20, 16
- Nitrogen metabolism: 19, 16
- Methionine Metabolism: 19, 18
- Citric Acid Cycle: 17, 20
- Threonine and Lysine Metabolism: 17, 22
- Murein Recycling: 16, 12
- Lipids: 15, 7
- Alternate Carbon and Nitrogen source, Dipeptide Metabolism: 14, 1
- Pyruvate metabolism: 14, 27
- Carbohydrates and related molecules: 14, 13
- Histidine metabolism: 14, 17
- Aromatic Compounds Degradation, B Ketoadipate pathway: 13, 21
- Glycine and Serine Metabolism: 13, 27
- Butanoate metabolism: 12, 17
- Folate Metabolism: 12, 18
- ATP-driven transport: 12, 13
- Redox Metabolism: 11, 15
- Membrane Metabolism: 11, 0
- Cysteine Metabolism: 10, 18
- Lysine metabolism: 10, 8
- Alternate Carbon and Nitrogen source, Amines and Polyamines Metabolism: 10, 10
- Starch and sucrose metabolism: 10, 8
- Xenobiotic tolerance: 10, 3
- Pentose phosphate pathway: 10, 15
- Murein Biosynthesis: 10, 7
- Valine, leucine and isoleucine degradation: 9, 14
- Fatty acid synthesis: 9, 3
- 4 hydroxyphenylacetate catabolism: 8, 7
- Lipid Metabolism: 8, 5
- Fatty acid activation: 8, 2
- Cell wall: 8, 2
- Cofactor and Prosthetic Group Metabolism: 7, 11
- Methylglyoxal Metabolism: 7, 13
- Secondary transporters: 7, 4
- Phosphate and sulfur: 7, 1
- Glutamate metabolism: 7, 14
- Anaplerotic Reactions: 7, 10
- Central Metabolism: 6, 10
- Nucleotides and nucleic acids: 6, 4
- Carbohydrate Metabolism: 6, 5
- Fatty Acid Degradation: 6, 5
- Sulfur metabolism: 6, 6
- Phenylalanine, tyrosine and tryptophan biosynthesis: 6, 3
- Heavy Metal Tolerance: 6, 3
- Metabolite Repair: 6, 1
- Alternate Carbon and Nitrogen source, D Amino acids Metabolism: 5, 1
- Glyoxylate Metabolism: 5, 9
- Propanoate metabolism: 5, 8
- Alanine and Aspartate Metabolism: 5, 11
- Glycine, serine and threonine metabolism: 5, 8
- Glyoxylate and dicarboxylate metabolism: 5, 10
- Iron uptake and metabolism: 5, 1
- Amino acids and related molecules: 5, 3
- Other Amino Acid Metabolism: 4, 3
- Nucleotide Metabolism: 4, 4
- Tryptophan metabolism: 4, 8
- Purine metabolism: 4, 2
- Aromatic Compound degradation: 4, 1
- Galactose metabolism: 4, 3
- Xylan Metabolism: 4, 2
- Phenylalanine metabolism: 4, 7
- Peptidoglycan Metabolism: 4, 1
- Riboflavin metabolism: 3, 5
- TCA cycle: 3, 4
- Glycerolipid metabolism: 3, 14
- Membrane bioenergetics: 3, 4
- Fructose and mannose metabolism: 3, 6
- Pyrimidine catabolism: 3, 1
- Alternate Carbon, Ascorbate and Aldarate Metabolism: 3, 2
- NAD Metabolism: 3, 2
- Transport, solvent extrusion: 3, 4
- Polyprenyl Metabolism: 3, 2
- Channel-type facilitator: 3, 7
- Inositol phosphate metabolism: 3, 4
- Vitamin B6 metabolism: 3, 2
- Aromatic Acid Breakdown: 2, 2
- Energy Production and Conversion: 2, 2
- Nucleotides: 2, 3
- Selenoamino acid metabolism: 2, 1
- aminophosphonate metabolism: 2, 1
- Lysine degradation: 2, 0
- Pentose and glucuronate interconversions: 2, 3
- Pyrimidine metabolism: 2, 3
- ROS Detoxification: 2, 3
- Sulfite metabolism: 2, 5
- Folate biosynthesis: 2, 2
- Inositol Metabolism: 2, 3
- Teichoic acid biosynthesis: 2, 1
- Terpenoid backbone biosynthesis: 2, 0
- Glucan Metabolism: 2, 2
- Glutathione metabolism: 2, 6
- Tyrosine metabolism: 2, 3
- Amino acid metabolism: Valine, Leucine and Isoleucine biosynthesis: 2, 1
- Cell Wall/Membrane/Envelope Metabolism: 2, 2
- Biomass and maintenance functions: 2, 3
- Gluconeogenesis: 2, 5
- Benzoate degradation: 1, 2
- Urea cycle and metabolism of amino groups: 1, 3
- Aminosugars metabolism: 1, 1
- Vitamins and Cofactor Biosynthesis: 1, 1
- Alternate Carbon, Butanediol Metabolism: 1, 3
- Pyruvate Met: 1, 1
- Thiamine metabolism: 1, 1
- Coenzymes and prosthetic groups: 1, 1
- IMP Biosynthesis: 1, 3
- Ubiquinone Biosynthesis: 1, 1
- Alternate Carbon and Nitrogen source, Ectoine Metabolism: 1, 1
- arsenate detoxification II: 1, 1
- Alternate Carbon and Nitrogen source, Nucleotide Metabolism: 1, 1
- Carbon metabolism: 1, 3
- Energy Metabolism: 1, 1
- Phenylacetyl-CoA pathway: 1, 2
- Formaldehyde Metabolism: 1, 1
- Methane metabolism: 1, 2
- Cholesterol metabolism: 1, 1
- One carbon pool by folate: 1, 2
- PEP-dependent transporter: 1, 2
- Photorespiration/Glyoxylate Degredation: 1, 1
- Aromatic Compounds Degradation, Toluene Pathway: 1, 0
- Fatty acid elongation: 1, 4
- Laminarine Metabolism: 1, 2
- Alternate Carbon: 1, 0
- Cofactor biosynthesis: Folate biosynthesis: 1, 1
- Nicotinate and nicotinamide metabolism: 1, 1
- beta-Alanine metabolism: 1, 1
- Other: 1, 0
- NO3 transport: 1, 2
- Ubiquinone and other terpenoid-quinone biosynthesis: 1, 0
- Pantothenate and CoA biosynthesis: 1, 1
- Pyruvate metabolism/TCA Reactions: 1, 1
- Glyoxylate Biosynthesis: 1, 0
- Calvin cycle/Pentose phosphate pathway: 1, 1
- CoA Biosynthesis: 1, 1
- Pyridoxine Metabolism: 1, 1
- Raffinose Metabolism: 1, 2
- Alternate Carbon source: 1, 1
- Oxidoreduction of electron transfer metabolites: 1, 1
- Transport of unknown mechanism: 1, 0
- Aminosugar metabolism: 1, 2
- UREA CYCLE: 1, 7

Biomass reaction Biomass reaction: 0.000223 10-Formyltetrahydrofolate + 0.513689 L-Alanine + 0.000223 S-Adenosyl-L-methionine + 0.295792 L-Arginine + 0.241055 L-Asparagine + 0.241055 L-Aspartate + 54.1248 ATP + 0.005205 Calcium + 0.005205 Chloride + 0.000576 Coenzyme A + 0.0001 Co2+ + 0.133508 CTP + 0.000709 Copper + 0.09158 L-Cysteine + 0.026166 DATP + 0.027017 DCTP + 0.027017 DGTP + 0.026166 DTTP + 0.000223 Flavin adenine dinucleotide oxidized + 0.006715 Fe2+ + 0.007808 Iron (Fe3+) + 0.26316 L-Glutamine + 0.26316 L-Glutamate + 0.612638 Glycine + 0.001 Glycerol teichoic acid n45 unlinked unsubstituted + 0.001 Glycerol teichoic acid n45 unlinked D ala substituted + 0.001 Glycerol teichoic acid n45 unlinked glucose substituted + 0.215096 GTP + 48.6015 H2O + 0.094738 L-Histidine + 0.290529 L-Isoleucine + 0.195193 Potassium + 0.450531 L-Leucine + 5e-05 Lipoteichoic acid n24 linked glucose substituted + 5e-05 Lipoteichoic acid n24 linked N acetyl D glucosamine + 5e-05 Lipoteichoic acid n24 linked D alanine substituted + 5e-05 Lipoteichoic acid n24 linked unsubstituted + 0.343161 L-Lysine + 0.153686 L-Methionine + 0.008675 Magnesium + 0.000223 5,10-Methylenetetrahydrofolate + 0.000691 Manganese + 0.0001 Menaquinol 8 + 0.001831 Nicotinamide adenine dinucleotide + 0.000447 Nicotinamide adenine dinucleotide phosphate + 0.01 Peptidoglycan subunit of Bacillus subtilis C40H62N8O21 + 0.185265 L-Phenylalanine + 0.221055 L-Proline + 0.000223 Pyridoxal 5'-phosphate + 0.000223 Riboflavin + 0.215792 L-Serine + 0.004338 Sulfate + 0.000223 5,6,7,8-Tetrahydrofolate + 0.000223 Thiamine diphosphate + 0.253687 L-Threonine + 0.056843 L-Tryptophan + 0.137896 L-Tyrosine + 0.144104 UTP + 0.423162 L-Valine + 0.000341 Zinc => 53.95 ADP + 53.95 H+ + 53.9457 Phosphate + 0.773903 Diphosphate